Starch and sucrose metabolism in an organism or community that the file does not name
Subsystem of model_r8 (LabFisUFV/lista-GEM), a genome-scale metabolic model of an organism or community that the file does not name. It holds 19 reactions and 38 genes.
The model file names no subsystems; reactions are grouped by the subsystem or pathway that their identifiers have in BiGG, VMH, KEGG or MetaCyc, so a group may be only a fragment of its pathway.

1. alpha,alpha-trehalase, EC 3.2.1.28
   H2O + trehalose → 2 D-glucose  (vacuole)
   Genes: ODQ71629.1
   Note: Included by getModelFromHomology

2. alpha-glucosidase, EC 3.2.1.10, 3.2.1.20
   H2O + maltose → 2 D-glucose  (cytoplasm)
   Genes: ODQ68842.1 or ODQ69164.1 or ODQ69382.1 or ODQ69915.1 or ODQ69958.1 or ODQ71069.1 or ODQ71836.1 or ODQ72872.1 or ODQ72902.1 or ODQ73295.1 or ODQ75363.1
   Note: Included by getModelFromHomology

3. hexokinase (D-glucose:ATP), EC 2.7.1.1, 2.7.1.2
   ATP + D-glucose → ADP + D-glucose 6-phosphate + H+  (cytoplasm)
   Genes: ODQ72957.1 or ODQ76220.1
   Note: Included by getModelFromHomology

4. alpha,alpha-trehalose-phosphate synthase (UDP-forming), EC 2.4.1.15, 3.1.3.12
   D-glucose 6-phosphate + UDP-D-glucose → alpha,alpha-trehalose 6-phosphate + H+ + UDP  (cytoplasm)
   Genes: ODQ72634.1 or ODQ73643.1 or ODQ74496.1
   Note: Included by getModelFromHomology

5. trehalose-phosphatase, EC 2.4.1.15, 3.1.3.12
   alpha,alpha-trehalose 6-phosphate + H2O → phosphate + trehalose  (cytoplasm)
   Genes: ODQ73643.1 or ODQ74496.1
   Note: Included by getModelFromHomology

6. alpha,alpha-trehalase, EC 3.2.1.28
   H2O + trehalose → 2 D-glucose  (cytoplasm)
   Genes: ODQ71629.1
   Note: Included by getModelFromHomology

7. glucose-6-phosphate isomerase, EC 5.3.1.9
   D-glucose 6-phosphate ⇌ D-fructose 6-phosphate  (cytoplasm)
   Genes: ODQ75626.1
   Note: Included by getModelFromHomology

8. phosphoglucomutase, EC 5.4.2.2
   D-glucose 6-phosphate ⇌ D-glucose 1-phosphate  (cytoplasm)
   Genes: ODQ72706.1
   Note: Included by getModelFromHomology

9. UTP-glucose-1-phosphate uridylyltransferase, EC 2.7.7.9
   D-glucose 1-phosphate + H+ + UTP ⇌ diphosphate + UDP-D-glucose  (cytoplasm)
   Genes: ODQ75666.1
   Note: Included by getModelFromHomology

10. 1,3-beta-glucan synthase, EC 2.4.1.34
   UDP-D-glucose [cytoplasm] → (1->3)-beta-D-glucan [cell envelope] + H+ [cytoplasm] + UDP [cytoplasm]
   Genes: ODQ71533.1
   Note: Included by getModelFromHomology

11. glycogen (starch) synthase, EC 2.4.1.11, 2.4.1.186
   H2O + UDP-D-glucose → glycogen + H+ + UDP  (cytoplasm)
   Genes: ODQ70914.1 and ODQ75175.1
   Note: Included by getModelFromHomology

12. glucan 1,4-alpha-glucosidase, EC 2.4.1.25, 3.2.1.33
   glycogen + H2O → D-glucose  (cytoplasm)
   Genes: ODQ71169.1
   Note: Included by getModelFromHomology

13. glycogen phosphorylase, EC 2.4.1.1
   glycogen + phosphate → D-glucose 1-phosphate  (cytoplasm)
   Genes: ODQ76379.1
   Note: Included by getModelFromHomology

14. exo-1,3-beta-glucan glucohydrase, EC 3.2.1.58, 3.2.1.6
   (1->3)-beta-D-glucan + H2O → D-glucose  (extracellular)
   Genes: ODQ70559.1
   Note: Included by getModelFromHomology

15. hexokinase (D-fructose:ATP), EC 2.7.1.1
   ATP + D-fructose → ADP + D-fructose 6-phosphate + H+  (cytoplasm)
   Genes: ODQ72957.1 or ODQ76220.1
   Note: Included by getModelFromHomology

16. hexokinase (D-mannose:ATP), EC 2.7.1.1
   ATP + D-mannose → ADP + D-mannose 6-phosphate + H+  (cytoplasm)
   Genes: ODQ72957.1 or ODQ76220.1
   Note: Included by getModelFromHomology

17. phosphopentomutase, EC 5.4.2.2, 5.4.2.7
   alpha-D-ribose 1-phosphate(2-) ⇌ ribose-5-phosphate  (cytoplasm)
   Genes: ODQ72706.1 or ODQ73134.1
   Note: Included by getModelFromHomology

18. sucrose hydrolyzing enxyme, EC 3.2.1.26
   H2O + sucrose → D-fructose + D-glucose  (extracellular)
   Genes: ODQ69462.1 or ODQ71018.1 or ODQ71402.1 or ODQ71430.1 or ODQ76778.1
   Note: Included by getModelFromHomology

19. cellobiose glucohydrolase, EC 3.2.1.21
   cellobiose + H2O → 2 D-glucose  (cytoplasm)
   Genes: ODQ68881.1 or ODQ69195.1 or ODQ71049.1 or ODQ73391.1 or ODQ75284.1 or ODQ76196.1
   Note: Included by getModelFromHomology